Cell wall biosynthesis in Blautia gnavus ERR171257
Subsystem of AGORA2 Blautia gnavus ERR171257, a genome-scale metabolic model of Blautia gnavus ERR171257, version 2.01. It holds 43 reactions and 21 genes.

1. CDP-glycerol polyglycerophosphate glycerophosphotransferase
   N-Acetyl-beta-D-mannosaminyl-1,4-N-acetyl-D- glucosaminyldiphosphoundecaprenol + 45 CDPglycerol <-> 45 CMP + 45 proton + Prenol-45n teichoic acid  (cytosol)

2. D-alanine-polyphosphoribitol ligase
   45 D-alanine + 45 ATP + Prenol-45n teichoic acid -> 45 AMP + 45 Water + 45 Diphosphate + Prenol-45n teichoic acid-alanine substituted  (cytosol)

3. Teichoic acid D-alanine substituted export
   Peptidoglycan polymer (n-1 subunits) + Prenol-45n teichoic acid-alanine substituted <-> glycerol teichoic acid (n=45), linked, D-ala substituted + Undecaprenyl phosphate  (cytosol)
   Genes: (ERR171257.contigs.RAST.CDS.1858 or ERR171257.contigs.RAST.CDS.1028) and unknown gene

4. UDP-N-acetylglucosamine:undecaprenylphosphate N-acetylglucosamine -1-phosphate transferase, EC 2.7.8.33
   UDP-N-acetyl-alpha-D-glucosamine(2-) + Undecaprenyl phosphate -> UMP + Undecaprenyl diphospho N-acetyl-glucosamine  (cytosol)

5. Minor teichoic acid synthesis (n=30)
   Water + 30 UDP-N-acetyl-D-galactosamine(2-) + 30 UDPglucose <-> minor teichoic acid (acetylgalactosamine glucose phosphate, n=30) + 30 UDP + 30 UMP  (cytosol)

6. phospho-N-acetylmuramoyl-pentapeptide-transferase (gamma-glutamate), EC 2.7.8.13
   UDP-N-acetylmuramoyl-L-alanyl-gamma-D-glutamyl-L-lysyl-D-alanyl-D-alanine + Undecaprenyl phosphate -> Undecaprenyl-diphospho-N-acetylmuramoyl-L-alanyl-gamma-D-glutamyl-L-lysyl-D-alanyl-D-alanine + UMP  (cytosol)
   Genes: ERR171257.contigs.RAST.CDS.708

7. UDP-N-acetylglucosamine-N-acetylmuramyl-(pentapeptide)pyrophosphoryl-undecaprenol N-acetylglucosamine transferase, EC 2.4.1.227
   Undecaprenyl-diphospho-N-acetylmuramoyl-L-alanyl-gamma-D-glutamyl-L-lysyl-D-alanyl-D-alanine + UDP-N-acetyl-alpha-D-glucosamine(2-) -> proton + Undecaprenyl-diphospho-N-acetylmuramoyl-(N-acetylglucosamine)-L-alanyl-gamma-D-glutamyl-L-lysyl-D-alanyl-D-alanine + UDP  (cytosol)
   Genes: ERR171257.contigs.RAST.CDS.2057

8. glutamine synthetase (uaaGgla), EC 6.3.1.2
   ATP + Ammonium + Undecaprenyl-diphospho-N-acetylmuramoyl-(N-acetylglucosamine)-L-alanyl-gamma-D-glutamyl-L-lysyl-D-alanyl-D-alanine -> ADP + proton + hydrogenphosphate + Undecaprenyl-diphospho-N-acetylmuramoyl-(N-acetylglucosamine)-L-alanyl-D-isoglutaminyl-L-lysyl-D-alanyl-D-alanine  (cytosol)
   Genes: ERR171257.contigs.RAST.CDS.1852

9. phospho-N-acetylmuramoyl-pentapeptide-transferase (meso-2,6-diaminopimelate), EC 2.7.8.13
   Undecaprenyl phosphate + UDP-N-acetylmuramoyl-L-alanyl-D-glutamyl-meso-2,6-diaminopimeloyl-D-alanyl-D-alanine -> Undecaprenyl-diphospho-N-acetylmuramoyl-L-alanyl-D-glutamyl-meso-2,6-diaminopimeloyl-D-alanyl-D-alanine + UMP  (cytosol)
   Genes: ERR171257.contigs.RAST.CDS.708

10. UDP-N-acetylglucosamine-N-acetylmuramyl-(pentapeptide)pyrophosphoryl-undecaprenol N-acetylglucosamine transferase, EC 2.4.1.227
   UDP-N-acetyl-alpha-D-glucosamine(2-) + Undecaprenyl-diphospho-N-acetylmuramoyl-L-alanyl-D-glutamyl-meso-2,6-diaminopimeloyl-D-alanyl-D-alanine -> proton + Undecaprenyl-diphospho-N-acetylmuramoyl-(N-acetylglucosamine)-L-ala-D-glu-meso-2,6-diaminopimeloyl-D-ala-D-ala + UDP  (cytosol)
   Genes: ERR171257.contigs.RAST.CDS.2057

11. glutamine synthetase (uaagmda), EC 6.3.1.2
   ATP + Ammonium + Undecaprenyl-diphospho-N-acetylmuramoyl-(N-acetylglucosamine)-L-ala-D-glu-meso-2,6-diaminopimeloyl-D-ala-D-ala -> ADP + proton + hydrogenphosphate + Undecaprenyl-diphospho-N-acetylmuramoyl-(N-acetylglucosamine)-L-alanyl-D-glutaminyl-meso-2,6-diaminopimeloyl-D-alanyl-D-alanine  (cytosol)
   Genes: ERR171257.contigs.RAST.CDS.1852

12. Peptidoglycan subunit synthesis
   Peptidoglycan polymer (n-1 subunits) + proton + Undecaprenyl-diphospho-N-acetylmuramoyl-(N-acetylglucosamine)-L-ala-D-glu-meso-2,6-diaminopimeloyl-D-ala-D-ala -> Peptidoglycan polymer (n subunits) + Carbon dioxide + Undecaprenyl diphosphate  (cytosol)
   Genes: ERR171257.contigs.RAST.CDS.1090 or ERR171257.contigs.RAST.CDS.2557

13. undecaprenyl-diphosphatase, EC 3.6.1.27
   Water + Undecaprenyl diphosphate -> proton + hydrogenphosphate + Undecaprenyl phosphate  (cytosol)
   Genes: ERR171257.contigs.RAST.CDS.1433

14. Teichoic acid glucose substituted export
   Peptidoglycan polymer (n-1 subunits) + Prenol-45n teichoic acid-glucose substituted <-> glycerol teichoic acid (n=45), linked, glucose substituted + Undecaprenyl phosphate  (cytosol)
   Genes: (ERR171257.contigs.RAST.CDS.1858 or ERR171257.contigs.RAST.CDS.1028) and unknown gene

15. Teichoic acid unsubstituted export
   Peptidoglycan polymer (n-1 subunits) + Prenol-45n teichoic acid <-> glycerol teichoic acid (n=45), linked, unsubstituted + Undecaprenyl phosphate  (cytosol)
   Genes: (ERR171257.contigs.RAST.CDS.1028 or ERR171257.contigs.RAST.CDS.1858) and unknown gene

16. Polyglycerol-phosphate alpha-glucosyltransferase
   Prenol-45n teichoic acid + 45 UDPglucose <-> 45 proton + Prenol-45n teichoic acid-glucose substituted + 45 UDP  (cytosol)

17. glucosamine-1-phosphate N-acetyltransferase, EC 2.3.1.157
   Acetyl-CoA + D-Glucosamine 1-phosphate -> N-Acetyl-D-glucosamine 1-phosphate + Coenzyme A + proton  (cytosol)
   Genes: ERR171257.contigs.RAST.CDS.656 and unknown gene

18. glutamine synthetase (uaaAgld), EC 6.3.1.2
   ATP + Ammonium + Undecaprenyl-diphospho-N-acetylmuramoyl-(N-acetylglucosamine)-L-alanyl-D-glutamyl-L-lysyl-D-alanyl-D-alanine -> ADP + proton + hydrogenphosphate + Undecaprenyl-diphospho-N-acetylmuramoyl-(N-acetylglucosamine)-L-alanyl-D-glutaminyl-L-lysyl-D-alanyl-D-alanine  (cytosol)
   Genes: ERR171257.contigs.RAST.CDS.1852

19. Hexadecanoyl(palmitoyl)-glycerol-3-phosphate O-acyltransferase
   Glycerol 3-phosphate + fa6coa,Iso-C16:0 CoA Isohexadecanoyl-CoA <-> 1-hexadecanoyl-sn-glycerol 3-phosphate + Coenzyme A  (cytosol)
   Genes: (ERR171257.contigs.RAST.CDS.2245 or ERR171257.contigs.RAST.CDS.2686) and ERR171257.contigs.RAST.CDS.2667

20. isoheptadecanoyl-UDP-glucosyltransferase (monoglucosyl)
   1,2-Diisoheptadecanoyl-sn-glycerol + UDPglucose <-> proton + Monoglucosyl-1,2 diisoheptadecanoylglycerol + UDP  (cytosol)
   Genes: ERR171257.contigs.RAST.CDS.2244

21. isoheptadecanoyl-UDP-glucosyltransferase (diglucosyl)
   Monoglucosyl-1,2 diisoheptadecanoylglycerol + UDPglucose <-> Diglucosyl-1,2 diisoheptadecanoylglycerol + proton + UDP  (cytosol)
   Genes: ERR171257.contigs.RAST.CDS.2244

22. isopentadecanoyl-UDP-glucosyltransferase (monoglucosyl)
   1,2-Diisopentadecanoyl-sn-glycerol + UDPglucose <-> proton + Monoglucosyl-1,2 diisopentadecanoylglycerol + UDP  (cytosol)
   Genes: ERR171257.contigs.RAST.CDS.2244

23. isopentadecanoyl-UDP-glucosyltransferase (diglucosyl)
   Monoglucosyl-1,2 diisopentadecanoylglycerol + UDPglucose <-> Diglucosyl-1,2 diisopentadecanoylglycerol + proton + UDP  (cytosol)
   Genes: ERR171257.contigs.RAST.CDS.2244

24. isotetradecanoyl-UDP-glucosyltransferase (monoglucosyl)
   1,2-Diisotetradecanoyl-sn-glycerol + UDPglucose <-> proton + Monoglucosyl-1,2 diisotetradecanoylglycerol + UDP  (cytosol)
   Genes: ERR171257.contigs.RAST.CDS.2244

25. isotetradecanoyl-UDP-glucosyltransferase (diglucosyl)
   Monoglucosyl-1,2 diisotetradecanoylglycerol + UDPglucose <-> Diglucosyl-1,2 diisotetradecanoylglycerol + proton + UDP  (cytosol)
   Genes: ERR171257.contigs.RAST.CDS.2244

26. isohexadecanoyl-UDP-glucosyltransferase (monoglucosyl)
   1,2-Diisohexadecanoyl-sn-glycerol + UDPglucose <-> proton + Monoglucosyl-1,2 diisohexadecanoylglycerol + UDP  (cytosol)
   Genes: ERR171257.contigs.RAST.CDS.2244

27. isohexadecanoyl-UDP-glucosyltransferase (diglucosyl)
   Monoglucosyl-1,2 diisohexadecanoylglycerol + UDPglucose <-> Diglucosyl-1,2 diisohexadecanoylglycerol + proton + UDP  (cytosol)
   Genes: ERR171257.contigs.RAST.CDS.2244

28. Myristoyl-UDP-glucosyltransferase monoglucosyl
   1,2-Diacyl-sn-glycerol (ditetradecanoyl, n-C14:0) + UDPglucose <-> proton + Monoglucosyl-1,2 dimyristoylglycerol + UDP  (cytosol)
   Genes: ERR171257.contigs.RAST.CDS.2244

29. Myristoyl-UDP-glucosyltransferase diglucosyl
   Monoglucosyl-1,2 dimyristoylglycerol + UDPglucose <-> Diglucosyl-1,2 dimyristoylglycerol + proton + UDP  (cytosol)
   Genes: ERR171257.contigs.RAST.CDS.2244

30. phosphoglucosamine mutase, EC 5.4.2.10
   D-Glucosamine 1-phosphate <-> D-Glucosamine 6-phosphate  (cytosol)
   Genes: ERR171257.contigs.RAST.CDS.1928 or ERR171257.contigs.RAST.CDS.859

31. Palmitoyl-UDP-glucosyltransferase monoglucosyl
   1,2-Diacyl-sn-glycerol (dihexadecanoyl, n-C16:0) + UDPglucose <-> proton + Monoglucosyl-1,2 dipalmitoylglycerol + UDP  (cytosol)
   Genes: ERR171257.contigs.RAST.CDS.2244

32. Palmitoyl-UDP-glucosyltransferase diglucosyl
   Monoglucosyl-1,2 dipalmitoylglycerol + UDPglucose <-> Diglucosyl-1,2 dipalmitoylglycerol + proton + UDP  (cytosol)
   Genes: ERR171257.contigs.RAST.CDS.2244

33. Stearoyl-glycerol-3-phosphate O-acyltransferase
   Glycerol 3-phosphate + Stearoyl-CoA (n-C18:0CoA) -> 1-octadecanoyl-sn-glycerol 3-phosphate + Coenzyme A  (cytosol)
   Genes: (ERR171257.contigs.RAST.CDS.2686 or ERR171257.contigs.RAST.CDS.2245) and ERR171257.contigs.RAST.CDS.2667

34. Stearoyl-UDP-glucosyltransferase monoglucosyl
   1,2-Diacyl-sn-glycerol (dioctadecanoyl, n-C18:0) + UDPglucose -> proton + Monoglucosyl-1,2 distearoylglycerol + UDP  (cytosol)
   Genes: ERR171257.contigs.RAST.CDS.2244

35. Stearoyl-UDP-glucosyltransferase diglucosyl
   Monoglucosyl-1,2 distearoylglycerol + UDPglucose -> Diglucosyl-1,2 distearoylglycerol + proton + UDP  (cytosol)
   Genes: ERR171257.contigs.RAST.CDS.2244

36. Tetradecanoyl-CoA(myristoyl)-glycerol-3-phosphate O-acyltransferase
   Glycerol 3-phosphate + Tetradecanoyl-CoA (n-C14:0CoA) <-> 1-tetradecanoyl-sn-glycerol 3-phosphate + Coenzyme A  (cytosol)
   Genes: (ERR171257.contigs.RAST.CDS.2686 or ERR171257.contigs.RAST.CDS.2245) and ERR171257.contigs.RAST.CDS.2667

37. DTDP-4-Dehydrorhamnose 3, 5-Epimerase, EC 5.1.3.13
   dTDP-4-dehydro-6-deoxy-alpha-D-glucose(2-) -> dTDP-4-dehydro-6-deoxy-L-mannose(2-)  (cytosol)
   Genes: ERR171257.contigs.RAST.CDS.1030

38. UDP-N-acetylenolpyruvoylglucosamine reductase, EC 1.1.1.158
   proton + Nicotinamide adenine dinucleotide phosphate - reduced + UDP-N-acetyl-3-O-(1-carboxyvinyl)-D-glucosamine -> Nicotinamide adenine dinucleotide phosphate + UDP-N-acetylmuramate  (cytosol)
   Genes: ERR171257.contigs.RAST.CDS.1922

39. UDP-N-acetylmuramoyl-L-alanine synthetase, EC 6.3.2.8
   L-alanine + ATP + UDP-N-acetylmuramate -> ADP + proton + hydrogenphosphate + UDP-N-acetylmuramoyl-L-alanine  (cytosol)
   Genes: ERR171257.contigs.RAST.CDS.1956

40. UDP-N-acetylmuramoyl-L-alanyl-D-glutamate synthetase, EC 6.3.2.9
   ATP + D-Glutamate + UDP-N-acetylmuramoyl-L-alanine -> ADP + proton + hydrogenphosphate + UDP-N-acetylmuramoyl-L-alanyl-D-glutamate  (cytosol)
   Genes: ERR171257.contigs.RAST.CDS.707

41. UDP-N-acetylmuramoyl-L-alanyl-D-glutamyl-meso-2,6-diaminopimelate synthetase, EC 6.3.2.13
   meso-2,6-Diaminoheptanedioate + ATP + UDP-N-acetylmuramoyl-L-alanyl-D-glutamate -> ADP + proton + hydrogenphosphate + UDP-N-acetylmuramoyl-L-alanyl-D-gamma-glutamyl-meso-2,6-diaminopimelate  (cytosol)
   Genes: ERR171257.contigs.RAST.CDS.2313

42. UDP-N-acetylmuramoyl-L-alanyl-D-glutamyl-meso-2,6-diaminopimeloyl-D-alanyl-D-alanine synthetase, EC 6.3.2.15
   D-Alanyl-D-alanine + ATP + UDP-N-acetylmuramoyl-L-alanyl-D-gamma-glutamyl-meso-2,6-diaminopimelate -> ADP + proton + hydrogenphosphate + UDP-N-acetylmuramoyl-L-alanyl-D-glutamyl-meso-2,6-diaminopimeloyl-D-alanyl-D-alanine  (cytosol)

43. Undecaprenyl diphosphate synthase, EC 2.5.1.31
   Farnesyl diphosphate + 8 Isopentenyl diphosphate -> 8 Diphosphate + Undecaprenyl diphosphate  (cytosol)
   Genes: ERR171257.contigs.RAST.CDS.1272

Genes: ERR171257.contigs.RAST.CDS.656, ERR171257.contigs.RAST.CDS.1852, ERR171257.contigs.RAST.CDS.2245, ERR171257.contigs.RAST.CDS.2686, ERR171257.contigs.RAST.CDS.2667, ERR171257.contigs.RAST.CDS.2244, ERR171257.contigs.RAST.CDS.708, ERR171257.contigs.RAST.CDS.1090, ERR171257.contigs.RAST.CDS.2557, ERR171257.contigs.RAST.CDS.1928, ERR171257.contigs.RAST.CDS.859, ERR171257.contigs.RAST.CDS.1030, ERR171257.contigs.RAST.CDS.1858, ERR171257.contigs.RAST.CDS.1028, ERR171257.contigs.RAST.CDS.2313, ERR171257.contigs.RAST.CDS.2057, ERR171257.contigs.RAST.CDS.707, ERR171257.contigs.RAST.CDS.1956, ERR171257.contigs.RAST.CDS.1922, ERR171257.contigs.RAST.CDS.1433, ERR171257.contigs.RAST.CDS.1272